Peptidoglycan biosynthesis - Acinetobacter sp. LUNF3
KEGG pathway acif00550
Organism: Acinetobacter sp. LUNF3 (Prokaryotes > Bacteria > other Gammaproteobacteria > Acinetobacter)
Derived from the reference map by orthology, which does not show that the pathway is active here.
Only part of this genome's gene assignments is listed here.
Class: Metabolism > Glycan biosynthesis and metabolism

[Reactions]
  UDP-N-acetyl-alpha-D-glucosamine => UDP-N-acetyl-3-(1-carboxyvinyl)-D-glucosamine. Phosphoenolpyruvate + UDP-N-acetyl-alpha-D-glucosamine <=> UDP-N-acetyl-3-(1-carboxyvinyl)-D-glucosamine + Orthophosphate (R00660, EC 2.5.1.7). Catalysed by UDP-N-acetylglucosamine 1-carboxyvinyltransferase: murA (MN200_03350).
  UDP-N-acetyl-3-(1-carboxyvinyl)-D-glucosamine => UDP-N-acetylmuramate. UDP-N-acetylmuramate + NAD+ <=> UDP-N-acetyl-3-(1-carboxyvinyl)-D-glucosamine + NADH + H+ (R03191, EC 1.3.1.98). Catalysed by UDP-N-acetylmuramate dehydrogenase: murB (MN200_07565).
  UDP-N-acetylmuramate => UDP-N-acetylmuramoyl-L-alanine. ATP + UDP-N-acetylmuramate + L-Alanine <=> ADP + Orthophosphate + UDP-N-acetylmuramoyl-L-alanine (R03193, EC 6.3.2.8). Catalysed by UDP-N-acetylmuramate--alanine ligase: murC (MN200_15445).
  UDP-N-acetylmuramoyl-L-alanine => UDP-N-acetylmuramoyl-L-alanyl-D-glutamate. ATP + UDP-N-acetylmuramoyl-L-alanine + D-Glutamate <=> ADP + Orthophosphate + UDP-N-acetylmuramoyl-L-alanyl-D-glutamate (R02783, EC 6.3.2.9). Catalysed by UDP-N-acetylmuramoylalanine--D-glutamate ligase: murD (MN200_01400).
  UDPMurNAc(oyl-L-Ala-D-gamma-Glu-L-Lys-D-Ala-D-Ala) + di-trans,poly-cis-Undecaprenyl phosphate => MurAc(oyl-L-Ala-D-gamma-Glu-L-Lys-D-Ala-D-Ala)-diphospho-undecaprenol. UDPMurNAc(oyl-L-Ala-D-gamma-Glu-L-Lys-D-Ala-D-Ala) + di-trans,poly-cis-Undecaprenyl phosphate <=> UMP + MurAc(oyl-L-Ala-D-gamma-Glu-L-Lys-D-Ala-D-Ala)-diphospho-undecaprenol (R05629, EC 2.7.8.13). Catalysed by phospho-N-acetylmuramoyl-pentapeptide-transferase: mraY (MN200_14680).
  MurAc(oyl-L-Ala-D-gamma-Glu-L-Lys-D-Ala-D-Ala)-diphospho-undecaprenol => Undecaprenyl-diphospho-N-acetylmuramoyl-(N-acetylglucosamine)-L-alanyl-gamma-D-glutamyl-L-lysyl-D-alanyl-D-alanine. MurAc(oyl-L-Ala-D-gamma-Glu-L-Lys-D-Ala-D-Ala)-diphospho-undecaprenol + UDP-N-acetyl-alpha-D-glucosamine <=> Undecaprenyl-diphospho-N-acetylmuramoyl-(N-acetylglucosamine)-L-alanyl-gamma-D-glutamyl-L-lysyl-D-alanyl-D-alanine + UDP (R05662, EC 2.4.1.227). Catalysed by UDP-N-acetylglucosamine--N-acetylmuramyl-(pentapeptide) pyrophosphoryl-undecaprenol N-acetylglucosamine transferase: murG (MN200_15450).
  UDP-N-acetylmuramoyl-L-alanyl-D-glutamate => UDP-N-acetylmuramoyl-L-alanyl-gamma-D-glutamyl-meso-2,6-diaminopimelate. ATP + UDP-N-acetylmuramoyl-L-alanyl-D-glutamate + meso-2,6-Diaminoheptanedioate <=> ADP + Orthophosphate + UDP-N-acetylmuramoyl-L-alanyl-gamma-D-glutamyl-meso-2,6-diaminopimelate (R02788, EC 6.3.2.13). Catalysed by UDP-N-acetylmuramoyl-L-alanyl-D-glutamate--2,6-diaminopimelate ligase: MN200_14690.
  UDP-N-acetylmuramoyl-L-alanyl-D-glutamyl-6-carboxy-L-lysyl-D-alanyl-D-alanine + di-trans,poly-cis-Undecaprenyl phosphate => Undecaprenyl-diphospho-N-acetylmuramoyl-L-alanyl-D-glutamyl-meso-2,6-diaminopimeloyl-D-alanyl-D-alanine. UDP-N-acetylmuramoyl-L-alanyl-D-glutamyl-6-carboxy-L-lysyl-D-alanyl-D-alanine + di-trans,poly-cis-Undecaprenyl phosphate <=> UMP + Undecaprenyl-diphospho-N-acetylmuramoyl-L-alanyl-D-glutamyl-meso-2,6-diaminopimeloyl-D-alanyl-D-alanine (R05630, EC 2.7.8.13). Catalysed by phospho-N-acetylmuramoyl-pentapeptide-transferase: mraY.
  Undecaprenyl-diphospho-N-acetylmuramoyl-L-alanyl-D-glutamyl-meso-2,6-diaminopimeloyl-D-alanyl-D-alanine => Undecaprenyl-diphospho-N-acetylmuramoyl-(N-acetylglucosamine)-L-alanyl-D-glutamyl-meso-2,6-diaminopimeloyl-D-alanyl-D-alanine. Undecaprenyl-diphospho-N-acetylmuramoyl-L-alanyl-D-glutamyl-meso-2,6-diaminopimeloyl-D-alanyl-D-alanine + UDP-N-acetyl-alpha-D-glucosamine <=> Undecaprenyl-diphospho-N-acetylmuramoyl-(N-acetylglucosamine)-L-alanyl-D-glutamyl-meso-2,6-diaminopimeloyl-D-alanyl-D-alanine + UDP (R05032, EC 2.4.1.227). Catalysed by UDP-N-acetylglucosamine--N-acetylmuramyl-(pentapeptide) pyrophosphoryl-undecaprenol N-acetylglucosamine transferase: murG.
  UDP-N-acetyl-3-(1-carboxyvinyl)-D-glucosamine => UDP-N-acetylmuramate. UDP-N-acetylmuramate + NADP+ <=> UDP-N-acetyl-3-(1-carboxyvinyl)-D-glucosamine + NADPH + H+ (R03192, EC 1.3.1.98). Catalysed by UDP-N-acetylmuramate dehydrogenase: murB.
  trans,trans-Farnesyl diphosphate => di-trans,poly-cis-Undecaprenyl diphosphate. trans,trans-Farnesyl diphosphate + 8 Isopentenyl diphosphate <=> di-trans,poly-cis-Undecaprenyl diphosphate + 8 Diphosphate (R06447, EC 2.5.1.31). Catalysed by undecaprenyl diphosphate synthase: uppS (MN200_09780).
  di-trans,poly-cis-Undecaprenyl diphosphate => di-trans,poly-cis-Undecaprenyl phosphate. di-trans,poly-cis-Undecaprenyl diphosphate + H2O <=> di-trans,poly-cis-Undecaprenyl phosphate + Orthophosphate (R05627, EC 3.6.1.27). Catalysed by undecaprenyl-diphosphatase: MN200_03405.

[Other genes on the map]
  ftsI (MN200_14695): cell division protein FtsI (penicillin-binding protein 3) [K03587; EC 3.4.16.4]
  ftsW (MN200_01405): peptidoglycan glycosyltransferase [K03588; EC 2.4.99.28]
  mtgA (MN200_05240): peptidoglycan glycosyltransferase [K03814; EC 2.4.99.28]
  mrcB (MN200_10955): penicillin-binding protein 1B [K05365; EC 2.4.99.28, 3.4.16.4]
  ponA (MN200_14670): penicillin-binding protein 1A [K05366; EC 2.4.99.28, 3.4.16.4]
  mrdA (MN200_05435): penicillin-binding protein 2 [K05515; EC 3.4.16.4]
  rodA (MN200_09580): peptidoglycan glycosyltransferase [K05837; EC 2.4.99.28]
  MN200_09345: D-alanyl-D-alanine carboxypeptidase PBP6B [K07258; EC 3.4.16.4]
